One subsystem of ModelinRefCondition_g3p (SystemsBioinformatics/cbmpy), a genome-scale metabolic model of an organism or community that the file does not name: 19 reactions.
The model file names no subsystems; reactions are grouped by the subsystem or pathway that their identifiers have in BiGG, VMH, KEGG or MetaCyc, so a group may be only a fragment of its pathway.

1. UDPglucose--hexose-1-phosphate uridylyltransferase, EC 2.7.7.12
   alpha-D-Galactose 1-phosphate + UDPglucose <=> UDPgalactose + D-Glucose 1-phosphate  (cytosol)

2. phosphoglucomutase, EC 5.4.2.2, 5.4.2.5, 5.4.2.8
   D-Glucose 1-phosphate <=> D-Glucose 6-phosphate  (cytosol)

3. UDPglucose 4-epimerase, EC 5.1.3.2
   UDPglucose <=> UDPgalactose  (cytosol)

4. lacaldehyde reductase (S-propane-1,2-diol forming), EC 1.1.1.77
   H+ + Nicotinamide adenine dinucleotide - reduced + L-Lactaldehyde <=> Nicotinamide adenine dinucleotide + (S)-Propane-1,2-diol  (cytosol)

5. D-fructokinase // D-fructose(D-mannose)kinase // fructokinase // fructokinase (phosphorylating), EC 2.7.1.1, 2.7.1.4
   ATP + D-Fructose => ADP + H+ + D-Fructose 6-phosphate  (cytosol)

6. mannose-6-phosphate isomerase, EC 5.3.1.8
   D-Mannose 6-phosphate <=> D-Fructose 6-phosphate  (cytosol)

7. phosphopentomutase, EC 5.4.2, 5.4.2.2, 5.4.2.7
   alpha-D-Ribose 1-phosphate <=> alpha-D-Ribose 5-phosphate  (cytosol)

8. Phosphoglycolate phosphatase, EC 3.1.3.18
   H2O + 2-Phosphoglycolate => Phosphate + Glycolate  (cytosol)

9. phosphomannomutase, EC 5.4.2.8
   D-Mannose 1-phosphate <=> D-Mannose 6-phosphate  (cytosol)

10. Deoxyribokinase, EC 2.7.1.15
   ATP + Deoxyribose => ADP + H+ + 2-Deoxy-D-ribose 5-phosphate  (cytosol)

11. deoxyribose-phosphate aldolase, EC 4.1.2.4
   2-Deoxy-D-ribose 5-phosphate => Acetaldehyde + Glyceraldehyde 3-phosphate  (cytosol)

12. alcohol dehydrogenase (glycerol), EC 1.1.1.21, 1.1.1.72
   H+ + Nicotinamide adenine dinucleotide - reduced + D-Glyceraldehyde <=> Nicotinamide adenine dinucleotide + Glycerol  (cytosol)

13. Glycerol dehydrogenase, EC 1.1.1.6
   Nicotinamide adenine dinucleotide + Glycerol => H+ + Nicotinamide adenine dinucleotide - reduced + Dihydroxyacetone  (cytosol)

14. glycerol kinase, EC 2.7.1.30
   ATP + Glycerol => ADP + H+ + Glycerol 3-phosphate  (cytosol)

15. glycerol-3-phosphate dehydrogenase (NAD), EC 1.1.1.94
   Nicotinamide adenine dinucleotide + Glycerol 3-phosphate <=> H+ + Nicotinamide adenine dinucleotide - reduced + Dihydroxyacetone phosphate  (cytosol)

16. Phosphofructokinase (2), EC 2.7.1.11, 2.7.1.144, 2.7.1.56
   ATP + D-Tagatose 6-phosphate => ADP + H+ + D-Tagatose 1,6-biphosphate  (cytosol)

17. Cytidine hydrolase, EC 3.2.2.3, 3.2.2.8
   H2O + Cytidine => Cytosine + D-Ribose  (cytosol)

18. ribokinase, EC 2.7.1.15
   ATP + D-Ribose => ADP + H+ + alpha-D-Ribose 5-phosphate  (cytosol)

19. tartronate semialdehyde reductase, EC 1.1.1, 1.1.1.60
   H+ + Nicotinamide adenine dinucleotide - reduced + 2-Hydroxy-3-oxopropanoate <=> Nicotinamide adenine dinucleotide + (R)-Glycerate  (cytosol)

Subsystem: Alternate Carbon Metabolism